Degradation of aromatic compounds - Lacticaseibacillus rhamnosus GG
KEGG pathway lrh01220
Organism: Lacticaseibacillus rhamnosus GG (Prokaryotes > Bacteria > Bacilli > Lacticaseibacillus)
Derived from the reference map by orthology, which does not show that the pathway is active here.
Class: Pathway map

Microorganisms are known to be capable of degrading diverse chemical substances including man-made chemicals in the environment that are mostly aromatic compounds. This diagram illustrates combination patterns of reaction modules for biodegradation of aromatic compounds, consisting of three main types of ring dihydroxylation modules, followed by meta- or ortho-cleavage modules, together with an optional preprocessing module for converting methyl group to carboxyl group on the aromatic ring.

Reactions
  Catechol => 2-Hydroxymuconate semialdehyde. Catechol + Oxygen <=> 2-Hydroxymuconate semialdehyde (R00816, EC 1.13.11.2). Catalysed by catechol 2,3-dioxygenase: LGG_01166.
  2-Hydroxymuconate <=> gamma-Oxalocrotonate (R03966, EC 5.3.2.6). Catalysed by 4-oxalocrotonate tautomerase: nahJ (LGG_01506).
  Acetaldehyde => Acetyl-CoA. Acetaldehyde + CoA + NAD+ <=> Acetyl-CoA + NADH + H+ (R00228, EC 1.2.1.10). Catalysed by acetaldehyde dehydrogenase / alcohol dehydrogenase: adhE (LGG_00757).
  4-Methylcatechol => 2-Hydroxy-5-methyl-cis,cis-muconic semialdehyde. 4-Methylcatechol + Oxygen <=> 2-Hydroxy-5-methyl-cis,cis-muconic semialdehyde (R05295, EC 1.13.11.2). Catalysed by catechol 2,3-dioxygenase: LGG_01166.
  2-Hydroxy-5-methyl-cis,cis-muconate <=> 2-Oxo-5-methyl-cis-muconate (R05389, EC 5.3.2.6). Catalysed by 4-oxalocrotonate tautomerase: nahJ.
  2-Hydroxy-6-ketononatrienedioate => 2-Hydroxy-2,4-pentadienoate. 2-Hydroxy-6-ketononatrienedioate + H2O <=> 2-Hydroxy-2,4-pentadienoate + Fumarate (R06789, EC 3.7.1.14). Catalysed by 2-hydroxy-6-oxonona-2,4-dienedioate hydrolase: LGG_02123.
  4-Methylbenzyl alcohol => p-Tolualdehyde. 4-Methylbenzyl alcohol + NAD+ <=> p-Tolualdehyde + NADH + H+ (R05282, EC 1.1.1.90). Catalysed by aryl-alcohol dehydrogenase: xylB (LGG_02693).
  2-Methylbenzyl alcohol => 2-Methylbenzaldehyde. 2-Methylbenzyl alcohol + NAD+ <=> 2-Methylbenzaldehyde + NADH + H+ (R05348, EC 1.1.1.90). Catalysed by aryl-alcohol dehydrogenase: xylB.
  3-Methylbenzyl alcohol => 3-Methylbenzaldehyde. 3-Methylbenzyl alcohol + NAD+ <=> 3-Methylbenzaldehyde + NADH + H+ (R05347, EC 1.1.1.90). Catalysed by aryl-alcohol dehydrogenase: xylB.
  Benzyl alcohol => Benzaldehyde. Benzyl alcohol + NAD+ <=> Benzaldehyde + NADH + H+ (R01763, EC 1.1.1.90). Catalysed by aryl-alcohol dehydrogenase: xylB.
  Succinate + 2-Hydroxy-2,4-pentadienoate => 2-Hydroxy-6-oxonona-2,4-diene-1,9-dioate. 2-Hydroxy-2,4-pentadienoate + Succinate <=> 2-Hydroxy-6-oxonona-2,4-diene-1,9-dioate + H2O (R02603, EC 3.7.1.14). Catalysed by 2-hydroxy-6-oxonona-2,4-dienedioate hydrolase: LGG_02123.
  2-Carboxy-2,5-dihydro-5-oxofuran-2-acetate => 2-Oxo-2,3-dihydrofuran-5-acetate. 2-Carboxy-2,5-dihydro-5-oxofuran-2-acetate <=> 2-Oxo-2,3-dihydrofuran-5-acetate + CO2 (R03470, EC 4.1.1.44). Catalysed by 4-carboxymuconolactone decarboxylase: pcaC (LGG_01231), pcaC (LGG_01348).
  2,3-Dihydroxytoluene => 2-Hydroxy-6-keto-2,4-heptadienoate. 2,3-Dihydroxytoluene + Oxygen <=> 2-Hydroxy-6-keto-2,4-heptadienoate (R04089, EC 1.13.11.2). Catalysed by catechol 2,3-dioxygenase: LGG_01166.
  3-Vinylcatechol => 2-Hydroxy-6-oxoocta-2,4,7-trienoate. 3-Vinylcatechol + Oxygen <=> 2-Hydroxy-6-oxoocta-2,4,7-trienoate (R05404, EC 1.13.11.2). Catalysed by catechol 2,3-dioxygenase: LGG_01166.
  1-Hydroxymethylnaphthalene => 1-Naphthaldehyde. 1-Hydroxymethylnaphthalene + NAD+ <=> 1-Naphthaldehyde + NADH + H+ (R06917, EC 1.1.1.1). Catalysed by acetaldehyde dehydrogenase / alcohol dehydrogenase: adhE.
  (2-Naphthyl)methanol => 2-Naphthaldehyde. (2-Naphthyl)methanol + NAD+ <=> 2-Naphthaldehyde + NADH + H+ (R06927, EC 1.1.1.1). Catalysed by acetaldehyde dehydrogenase / alcohol dehydrogenase: adhE.
